One subsystem of C_beijerinckii_791 (DriesClose/Validation-PaRMMoSaHN), a genome-scale metabolic model of an organism or community that the file does not name: 3 reactions and 3 genes.

- H+ + NADPH + trdox => NADP + trdrd in the cytosol. NADPH:oxidized-thioredoxin oxidoreductase (EC 1.8.1.9, 1.6.4.5), encoded by HFBJIN_00780 or HFBJIN_13820 or HFBJIN_17295.
- NADPH + S-Glutathionyl-L-cysteine => NADP + GSH + L-Cysteine in the cytosol. L-cysteine,glutathione:NADP+ oxidoreductase (disulfide-forming) (EC 1.8.1.9, 1.6.4.5), encoded by HFBJIN_00780 or HFBJIN_13820 or HFBJIN_17295.
- 2 H+ + 2 NADPH + Methylselenic acid => 2 H2O + 2 NADP + Methaneselenol in the cytosol. methaneselenol:NADP+ oxidoreductase (EC 1.8.1.9, 1.6.4.5), encoded by HFBJIN_00780 or HFBJIN_13820 or HFBJIN_17295.

Subsystem: thioredoxin pathway